# De Novo Triacylglycerol Biosynthesis TG(a-21:0/a-13:0/21:0) (SMP0038252, PW039156)

Organism: Homo sapiens
Category: Metabolic

## Summary
A triglyceride (TG, triacylglycerol, TAG, or triacylglyceride) is an ester derived from glycerol and three fatty acids. Triglycerides are the main constituents of body fat in humans and other animals, as well as vegetable fat. They are also present in the blood to enable the bidirectional transference of adipose fat and blood glucose from the liver, and are a major component of human skin oils. (Wikipedia) De novo biosynthesis of triglycerides is also known as the phosphatidic acid pathway, and it is mainly associated with the liver and adipose tissue. All membrane-localized enzymes are coloured dark green in the image. First, dihydroxyacetone phosphate (or glycerone phosphate) from glycolysis is used by the cytosolic enzyme glycerol-3-phosphate dehydrogenase [NAD(+)] to synthesize sn-glycerol 3-phosphate. Second, the mitochondrial outer membrane enzyme glycerol-3-phosphate acyltransferase esterifies an acyl-group to the sn-1 position of sn-glycerol 3-phosphate to form 1-acyl-sn-glycerol 3-phosphate (lysophosphatidic acid or LPA). The next three steps are localized to the endoplasmic reticulum membrane. The enzyme 1-acyl-sn-glycerol-3-phosphate acyltransferase converts LPA into phosphatidic acid (1,2-diacyl-sn-glycerol 3-phosphate) by esterifying an acyl-group to the sn-2 position of the glycerol backbone. Next, magnesium-dependent phosphatidate phosphatase catalyzes the conversion of phosphatidic acid into diacylglycerol. Last, the enzyme diacylglycerol O-acyltransferase synthesizes triacylglycerol from diacylglycerol and a fatty acyl-CoA.

## Reactions and transport
1. NADH + Dihydroxyacetone phosphate + Hydrogen Ion => NAD + Glycerol 3-phosphate; enzyme: Glycerol-3-phosphate dehydrogenase [NAD(+)], cytoplasmic (GPD1)
2. Anteisoheneicosanoyl-CoA + Glycerol 3-phosphate => Coenzyme A + LPA(a-21:0/0:0); enzyme: Glycerol-3-phosphate acyltransferase 1, mitochondrial (GPAM)
3. Anteisotridecanoyl-CoA + LPA(a-21:0/0:0) => Coenzyme A + PA(a-21:0/a-13:0); enzyme: 1-acyl-sn-glycerol-3-phosphate acyltransferase alpha (AGPAT1)
4. PA(a-21:0/a-13:0) + Water => DG(a-21:0/a-13:0/0:0) + Phosphate; enzyme: Phosphatidate phosphatase LPIN1 (LPIN1)
5. DG(a-21:0/a-13:0/0:0) + Heneicosanoyl-CoA => Coenzyme A + TG(a-21:0/a-13:0/21:0); enzyme: Diacylglycerol O-acyltransferase 1 (DGAT1)

## Linked pathways
Glycolysis via Dihydroxyacetone phosphate

## Proteins
Glycerol-3-phosphate acyltransferase 1, mitochondrial (GPAM, Q9HCL2); Glycerol-3-phosphate dehydrogenase [NAD(+)], cytoplasmic (GPD1, P21695); 1-acyl-sn-glycerol-3-phosphate acyltransferase alpha (AGPAT1, Q99943); Diacylglycerol O-acyltransferase 1 (DGAT1, O75907); Phosphatidate phosphatase LPIN1 (LPIN1, Q14693)

## Metabolites
Anteisoheneicosanoyl-CoA; Anteisotridecanoyl-CoA; Coenzyme A; DG(a-21:0/a-13:0/0:0); Dihydroxyacetone phosphate; Glycerol 3-phosphate; Heneicosanoyl-CoA; Hydrogen Ion; LPA(a-21:0/0:0); NAD; NADH; PA(a-21:0/a-13:0); Phosphate; TG(a-21:0/a-13:0/21:0); Water

## References
PMID 18238778, PMID 21873652, PMID 16214399, PMID 8944226, PMID 24549054, PMID 7772607, PMID 14702039, PMID 17974005